Metabolic pathways - Pleurocapsa sp. PCC 7327 (part 6 of 7)
KEGG pathway plp01100
Organism: Pleurocapsa sp. PCC 7327 (Prokaryotes > Bacteria > Cyanobacteriota > Pleurocapsa)
Genes are placed on KEGG's reference pathway by orthology. The organism may not use every step.

## Further reactions
- 2-Oxoglutarate <=> Succinyl-CoA. 2-Oxoglutarate + CoA + NAD+ <=> Succinyl-CoA + CO2 + NADH + H+ (R08549, EC 1.2.1.105). Catalysed by dihydrolipoyl dehydrogenase: Ple7327_1260.
- D-Glutamate <=> D-Glutamine. D-Glutamine + H2O <=> D-Glutamate + Ammonia (R01579, EC 3.5.1.2). Catalysed by phosphoribosylformylglycinamidine synthase subunit PurQ / glutaminase: Ple7327_3081.
- trans,trans-Farnesyl diphosphate <=> Squalene. 2 trans,trans-Farnesyl diphosphate + NADPH + H+ <=> Squalene + 2 Diphosphate + NADP+ (R06223, EC 2.5.1.21). Catalysed by farnesyl-diphosphate farnesyltransferase: Ple7327_0752.
- (S)-3-Hydroxyisobutyrate <=> (S)-Methylmalonate semialdehyde. (S)-3-Hydroxyisobutyrate + NAD+ <=> (S)-Methylmalonate semialdehyde + NADH + H+ (R05066, EC 1.1.1.31). Catalysed by 3-hydroxyisobutyrate dehydrogenase: Ple7327_2505.
- Phenylpyruvate <=> 2-Hydroxyphenylacetate. Phenylpyruvate + Oxygen <=> 2-Hydroxyphenylacetate + CO2 (R01372, EC 1.13.11.27). Catalysed by 4-hydroxyphenylpyruvate dioxygenase: Ple7327_0420.
- Phenylpyruvate <=> 2-Hydroxy-3-phenylpropenoate (R01378, EC 5.3.2.1). Catalysed by phenylpyruvate tautomerase: Ple7327_2175.
- Phenylpyruvate <=> 2-Benzylmalic acid. Phenylpyruvate + Acetyl-CoA + H2O <=> 2-Benzylmalic acid + CoA (R10500, EC 2.3.3.-). Catalysed by benzylmalate synthase: Ple7327_1352.
- 2-Benzylmalic acid <=> 3-Benzylmalic acid (R10501, EC 4.2.1.-). Catalysed by 3-benzylmalate isomerase: Ple7327_2513.
- 3-Benzylmalic acid <=> 2-Oxo-4-phenylbutyric acid. 3-Benzylmalic acid + NAD+ <=> 2-Oxo-4-phenylbutyric acid + CO2 + NADH + H+ (R10502, EC 1.1.1.-). Catalysed by 3-benzylmalate dehydrogenase: Ple7327_2512.
- 2-Phenylacetamide <=> Phenylacetic acid. 2-Phenylacetamide + H2O <=> Phenylacetic acid + Ammonia (R02540, EC 3.5.1.4). Catalysed by amidase: Ple7327_1911.
- Phenylacetic acid <=> Phenylacetaldehyde. Phenylacetaldehyde + NAD+ + H2O <=> Phenylacetic acid + NADH + H+ (R02536, EC 1.2.1.39). Catalysed by phenylacetaldehyde dehydrogenase: Ple7327_0161.
- 3-(4-Hydroxyphenyl)pyruvate <=> 2-Hydroxy-3-(4-hydroxyphenyl)propenoate (R03342, EC 5.3.2.1). Catalysed by phenylpyruvate tautomerase: Ple7327_2175.
- (S)-4-Hydroxymandelate <=> 4-Hydroxyphenylglyoxylate. (S)-4-Hydroxymandelate + Oxygen <=> 4-Hydroxyphenylglyoxylate + Hydrogen peroxide (R06633, EC 1.1.3.46). Catalysed by 4-hydroxymandelate oxidase: Ple7327_3868.
- 4-Hydroxyphenylacetaldehyde <=> 4-Hydroxyphenylacetate. 4-Hydroxyphenylacetaldehyde + NAD+ + H2O <=> 4-Hydroxyphenylacetate + NADH + H+ (R02695, EC 1.2.1.39). Catalysed by phenylacetaldehyde dehydrogenase: Ple7327_0161.
- Mandelonitrile <=> Prunasin. Prunasin + H2O <=> Mandelonitrile + D-Glucose (R02558, EC 3.2.1.21). Catalysed by beta-glucosidase: Ple7327_0300.
- Prunasin <=> Amygdalin. Prunasin + D-Glucose <=> Amygdalin + H2O (R02985, EC 3.2.1.21). Catalysed by beta-glucosidase: Ple7327_0300.
- Quercetin <=> Isoquercitrin. Isoquercitrin + H2O <=> Quercetin + beta-D-Glucose (R13065, EC 3.2.1.21). Catalysed by beta-glucosidase: Ple7327_0300.
- Itaconate <=> Itaconyl-CoA. ATP + Itaconate + CoA <=> ADP + Orthophosphate + Itaconyl-CoA (R02404, EC 6.2.1.5). Catalysed by succinyl-CoA synthetase alpha subunit: Ple7327_0602; succinyl-CoA synthetase beta subunit: Ple7327_0603.
- D-Fructose 6-phosphate <=> D-Fructose 1,6-bisphosphate. Diphosphate + D-Fructose 6-phosphate <=> Orthophosphate + D-Fructose 1,6-bisphosphate (R00764, EC 2.7.1.90). Catalysed by ATP-dependent phosphofructokinase / diphosphate-dependent phosphofructokinase: Ple7327_2010, Ple7327_2069.
- D-Ribulose 5-phosphate <=> D-Ribulose. ATP + D-Ribulose <=> ADP + D-Ribulose 5-phosphate (R01526, EC 2.7.1.47). Catalysed by D-ribulokinase: Ple7327_0616.
- GTP <=> Guanosine 3'-diphosphate 5'-triphosphate. ATP + GTP <=> AMP + Guanosine 3'-diphosphate 5'-triphosphate (R00429, EC 2.7.6.5). Catalysed by GTP diphosphokinase / guanosine-3',5'-bis(diphosphate) 3'-diphosphatase: Ple7327_1172.
- Guanosine 3'-diphosphate 5'-triphosphate <=> Guanosine 3',5'-bis(diphosphate). Guanosine 3'-diphosphate 5'-triphosphate + H2O <=> Guanosine 3',5'-bis(diphosphate) + Orthophosphate (R03409, EC 3.6.1.11, 3.6.1.40). Catalysed by exopolyphosphatase / guanosine-5'-triphosphate,3'-diphosphate pyrophosphatase: Ple7327_1164.
- Guanosine 3',5'-bis(diphosphate) <=> GDP. Guanosine 3',5'-bis(diphosphate) + H2O <=> GDP + Diphosphate (R00336, EC 3.1.7.2). Catalysed by GTP diphosphokinase / guanosine-3',5'-bis(diphosphate) 3'-diphosphatase: Ple7327_1172.
- GDP <=> GTP. GTP + Pyruvate <=> GDP + Phosphoenolpyruvate (R00430, EC 2.7.1.40). Catalysed by pyruvate kinase: Ple7327_0178, Ple7327_1458.
- GTP <=> 3',5'-Cyclic GMP. GTP <=> 3',5'-Cyclic GMP + Diphosphate (R00434, EC 4.6.1.1). Catalysed by adenylate cyclase: Ple7327_2303, Ple7327_2517.
- Xanthosine 5'-phosphate <=> Xanthosine. Xanthosine 5'-phosphate + H2O <=> Xanthosine + Orthophosphate (R02719, EC 3.1.3.5). Catalysed by 5'/3'-nucleotidase: Ple7327_0815, Ple7327_3839.
- dGTP <=> dGMP. dGTP + H2O <=> dGMP + Diphosphate (R01855, EC 3.6.1.-). Catalysed by XTP/dITP diphosphohydrolase: Ple7327_0665.
- Deoxyguanosine <=> dGMP. dGMP + H2O <=> Deoxyguanosine + Orthophosphate (R01968, EC 3.1.3.5). Catalysed by 5'/3'-nucleotidase: Ple7327_0815, Ple7327_3839.
- Folinic acid <=> 5,10-Methenyltetrahydrofolate. ATP + Folinic acid + H+ <=> ADP + Orthophosphate + 5,10-Methenyltetrahydrofolate (R02301, EC 6.3.3.2). Catalysed by 5-formyltetrahydrofolate cyclo-ligase: Ple7327_2942.
- Tetrahydrofolate <=> 10-Formyltetrahydrofolate. L-Methionyl-tRNA + 10-Formyltetrahydrofolate <=> Tetrahydrofolate + N-Formylmethionyl-tRNA (R03940, EC 2.1.2.9). Catalysed by methionyl-tRNA formyltransferase: Ple7327_1709.
- Tetrahydrofolate <=> 5,10-Methenyltetrahydrofolate. 5'-Phosphoribosylglycinamide + 5,10-Methenyltetrahydrofolate + H2O <=> 5'-Phosphoribosyl-N-formylglycinamide + Tetrahydrofolate (R04326, EC 2.1.2.2). Catalysed by phosphoribosylglycinamide formyltransferase 1: Ple7327_3923.
- Thiosulfate <=> Sulfite. Thiosulfate + Cyanide ion <=> Sulfite + Thiocyanate (R01931, EC 2.8.1.1). Catalysed by thiosulfate/3-mercaptopyruvate sulfurtransferase: Ple7327_2265.
- Sulfate <=> Adenylyl sulfate. ADP + Sulfate <=> Orthophosphate + Adenylyl sulfate (R00530, EC 2.7.7.5). Catalysed by sulfate adenylyltransferase (ADP) / ATP adenylyltransferase: Ple7327_4592.
- Adenylyl sulfate <=> P1,P4-Bis(5'-adenosyl)tetraphosphate. Adenylyl sulfate + ATP <=> Sulfate + P1,P4-Bis(5'-adenosyl)tetraphosphate (R01618, EC 2.7.7.53). Catalysed by sulfate adenylyltransferase (ADP) / ATP adenylyltransferase: Ple7327_4592.
- Adenosine <=> Adenine. Adenosine + Orthophosphate <=> Adenine + alpha-D-Ribose 1-phosphate (R01561, EC 2.4.2.1). Catalysed by purine-nucleoside/S-methyl-5'-thioadenosine phosphorylase / adenosine deaminase: Ple7327_4100.
- AMP <=> Adenine. AMP + Diphosphate <=> Adenine + 5-Phospho-alpha-D-ribose 1-diphosphate (R00190, EC 2.4.2.7). Catalysed by adenine phosphoribosyltransferase: Ple7327_2691.
- P1,P4-Bis(5'-adenosyl)tetraphosphate <=> ADP. ADP + ATP <=> Orthophosphate + P1,P4-Bis(5'-adenosyl)tetraphosphate (R00126, EC 2.7.7.53). Catalysed by sulfate adenylyltransferase (ADP) / ATP adenylyltransferase: Ple7327_4592.
- ATP <=> 3',5'-Cyclic AMP. ATP <=> 3',5'-Cyclic AMP + Diphosphate (R00089, EC 4.6.1.1). Catalysed by adenylate cyclase: Ple7327_2303, Ple7327_2517.
- dATP <=> dADP. dATP + Pyruvate <=> dADP + Phosphoenolpyruvate (R01138, EC 2.7.1.40). Catalysed by pyruvate kinase: Ple7327_0178, Ple7327_1458.
- dADP <=> dAMP. ATP + dAMP <=> ADP + dADP (R01547, EC 2.7.4.3). Catalysed by adenylate kinase: Ple7327_3497.
- dAMP <=> Deoxyadenosine. dAMP + H2O <=> Deoxyadenosine + Orthophosphate (R02088, EC 3.1.3.5). Catalysed by 5'/3'-nucleotidase: Ple7327_0815, Ple7327_3839.
- Deoxyadenosine <=> Deoxyinosine. Deoxyadenosine + H2O <=> Deoxyinosine + Ammonia (R02556, EC 3.5.4.4). Catalysed by adenosine deaminase: Ple7327_1821.
- Cob(I)yrinate a,c diamide <=> Adenosyl cobyrinate a,c diamide. Cob(I)yrinate a,c diamide + ATP <=> Adenosyl cobyrinate a,c diamide + Triphosphate (R05220, EC 2.5.1.17). Catalysed by cob(I)alamin adenosyltransferase: Ple7327_3268.
- Phytyl diphosphate <=> Geranylgeranyl diphosphate. Geranylgeranyl diphosphate + 3 H+ + 3 NADPH <=> Phytyl diphosphate + 3 NADP+ (R02063, EC 1.3.1.83). Catalysed by geranylgeranyl diphosphate/geranylgeranyl-bacteriochlorophyllide a reductase: Ple7327_3206.
- 1-(5'-Phosphoribosyl)-5-amino-4-imidazolecarboxamide <=> 5-Amino-4-imidazolecarboxyamide. 1-(5'-Phosphoribosyl)-5-amino-4-imidazolecarboxamide + Diphosphate <=> 5-Amino-4-imidazolecarboxyamide + 5-Phospho-alpha-D-ribose 1-diphosphate (R04378, EC 2.4.2.7). Catalysed by adenine phosphoribosyltransferase: Ple7327_2691.
- Dimethylallyl diphosphate <=> tRNA containing 6-isopentenyladenosine. Dimethylallyl diphosphate + tRNA adenine <=> Diphosphate + tRNA containing 6-isopentenyladenosine (R01122, EC 2.5.1.75). Catalysed by tRNA dimethylallyltransferase: Ple7327_0648.
- D-Fructose <=> D-Fructose 6-phosphate. ATP + D-Fructose <=> ADP + D-Fructose 6-phosphate (R00760, EC 2.7.1.4). Catalysed by fructokinase: Ple7327_0019.
- D-Fructose 1-phosphate <=> Glycerone phosphate. D-Fructose 1-phosphate <=> Glycerone phosphate + D-Glyceraldehyde (R02568, EC 4.1.2.13). Catalysed by fructose-bisphosphate aldolase, class II: Ple7327_4635; fructose-bisphosphate aldolase, class I: Ple7327_1246.
- beta-D-Glucose <=> beta-D-Glucose 6-phosphate. ATP + beta-D-Glucose <=> ADP + beta-D-Glucose 6-phosphate (R01600, EC 2.7.1.2). Catalysed by glucokinase: Ple7327_2450; glucokinase: Ple7327_4670.
- CTP <=> CMP. CTP + H2O <=> CMP + Diphosphate (R00515, EC 3.6.1.-). Catalysed by nucleoside triphosphate pyrophosphatase: Ple7327_3578.
- CMP <=> Cytidine. CMP + H2O <=> Cytidine + Orthophosphate (R00511, EC 3.1.3.5). Catalysed by 5'/3'-nucleotidase: Ple7327_0815, Ple7327_3839.
- Cytidine <=> Uridine. Cytidine + H2O <=> Uridine + Ammonia (R01878, EC 3.5.4.5). Catalysed by cytidine deaminase: Ple7327_3918.
- Uracil <=> Cytosine. Cytosine + H2O <=> Uracil + Ammonia (R00974, EC 3.5.4.1). Catalysed by cytosine/creatinine deaminase: Ple7327_0982; cytosine/creatinine deaminase: Ple7327_2104.
- CDP <=> CMP. ATP + CMP <=> ADP + CDP (R00512, EC 2.7.4.25). Catalysed by pantoate ligase / CMP/dCMP kinase: Ple7327_2786.
- dCTP <=> dUTP. dCTP + H2O <=> dUTP + Ammonia (R02325, EC 3.5.4.13). Catalysed by dCTP deaminase: Ple7327_1218.
- dUDP <=> dUMP. ATP + dUMP <=> ADP + dUDP (R02098, EC 2.7.4.9). Catalysed by dTMP kinase: Ple7327_2282.
- L-Serine <=> 5,10-Methylenetetrahydromethanopterin. L-Serine + 5,6,7,8-Tetrahydromethanopterin <=> 5,10-Methylenetetrahydromethanopterin + Glycine + H2O (R09099, EC 2.1.2.1). Catalysed by glycine hydroxymethyltransferase: Ple7327_2613.
- N-Acetyl-D-glucosamine <=> N-Acetyl-D-mannosamine (R01207, EC 5.1.3.8). Catalysed by N-acylglucosamine 2-epimerase: Ple7327_1751.
- Uroporphyrinogen I <=> Coproporphyrinogen I. Uroporphyrinogen I <=> Coproporphyrinogen I + 4 CO2 (R04972, EC 4.1.1.37). Catalysed by uroporphyrinogen decarboxylase: Ple7327_4343.
- Protoporphyrin <=> Magnesium protoporphyrin. ATP + Protoporphyrin + Magnesium cation + H2O <=> ADP + Orthophosphate + Magnesium protoporphyrin + 2 H+ (R03877, EC 6.6.1.1). Catalysed by magnesium chelatase subunit H: Ple7327_3379, Ple7327_3418; magnesium chelatase subunit D: Ple7327_0281; magnesium chelatase subunit I: Ple7327_1178.
- Magnesium protoporphyrin <=> Magnesium protoporphyrin monomethyl ester. S-Adenosyl-L-methionine + Magnesium protoporphyrin <=> S-Adenosyl-L-homocysteine + Magnesium protoporphyrin monomethyl ester (R04237, EC 2.1.1.11). Catalysed by magnesium-protoporphyrin O-methyltransferase: Ple7327_2625.
- Links NADPH + Magnesium protoporphyrin monomethyl ester and NADP+ + Divinylprotochlorophyllide. Magnesium protoporphyrin monomethyl ester + 3 NADPH + 3 H+ + 3 Oxygen <=> Divinylprotochlorophyllide + 3 NADP+ + 5 H2O (R10068, EC 1.14.13.81). Catalysed by magnesium-protoporphyrin IX monomethyl ester (oxidative) cyclase: Ple7327_2340, Ple7327_3805.
- Protochlorophyllide <=> Chlorophyllide. Chlorophyllide + NADP+ <=> Protochlorophyllide + NADPH + H+ (R03845, EC 1.3.1.33). Catalysed by protochlorophyllide reductase: Ple7327_2034.
- Chlorophyllide <=> Chlorophyll a. Chlorophyllide + Phytyl diphosphate <=> Chlorophyll a + Diphosphate (R06284, EC 2.5.1.62). Catalysed by chlorophyll/bacteriochlorophyll a synthase: Ple7327_0041.
- Protochlorophyllide <=> Chlorophyllide. Chlorophyllide + Oxidized ferredoxin + 2 ADP + 2 Orthophosphate <=> Protochlorophyllide + Reduced ferredoxin + 2 ATP + 2 H2O (R06282, EC 1.3.7.7). Catalysed by light-independent protochlorophyllide reductase subunit L: Ple7327_3089; light-independent protochlorophyllide reductase subunit N: Ple7327_3088; light-independent protochlorophyllide reductase subunit B: Ple7327_2234.
- Divinylprotochlorophyllide <=> Protochlorophyllide. Protochlorophyllide + 2 Oxidized ferredoxin <=> Divinylprotochlorophyllide + 2 Reduced ferredoxin + 2 H+ (R11519, EC 1.3.7.13). Catalysed by 3,8-divinyl protochlorophyllide a 8-vinyl-reductase (ferredoxin): Ple7327_2676.
- Heme <=> Heme O. Heme + H2O + trans,trans-Farnesyl diphosphate <=> Heme O + Diphosphate (R07411, EC 2.5.1.141). Catalysed by heme o synthase: Ple7327_1596.
- Heme O <=> Heme A. Heme O + H2O + 2 Acceptor <=> Heme A + 2 Reduced acceptor (R07412, EC 1.17.99.9). Catalysed by heme a synthase: Ple7327_1597.
- Heme <=> Biliverdin. Heme + 6 Reduced ferredoxin + 3 Oxygen + 6 H+ <=> Biliverdin + Fe2+ + CO + 6 Oxidized ferredoxin + 3 H2O (R11579, EC 1.14.15.20). Catalysed by heme oxygenase (biliverdin-producing, ferredoxin): Ple7327_3614, Ple7327_3803.
- Hydroxyproline <=> L-1-Pyrroline-3-hydroxy-5-carboxylate. Hydroxyproline + NAD+ <=> L-1-Pyrroline-3-hydroxy-5-carboxylate + NADH + H+ (R03291, EC 1.5.1.2). Catalysed by pyrroline-5-carboxylate reductase: Ple7327_1239.
- Hydroxyproline <=> L-1-Pyrroline-3-hydroxy-5-carboxylate. Hydroxyproline + NADP+ <=> L-1-Pyrroline-3-hydroxy-5-carboxylate + NADPH + H+ (R03293, EC 1.5.1.2). Catalysed by pyrroline-5-carboxylate reductase: Ple7327_1239.
- alpha-D-Ribose 1-phosphate <=> D-Ribose 5-phosphate (R01057, EC 5.4.2.2). Catalysed by phosphoglucomutase: Ple7327_0180.
- UMP <=> UTP. UTP + H2O <=> UMP + Diphosphate (R00662, EC 3.6.1.-). Catalysed by nucleoside triphosphate pyrophosphatase: Ple7327_3578.
- UMP <=> Uridine. UMP + H2O <=> Uridine + Orthophosphate (R00963, EC 3.1.3.5). Catalysed by 5'/3'-nucleotidase: Ple7327_0815, Ple7327_3839.
- UMP <=> Uracil. UMP + Diphosphate <=> Uracil + 5-Phospho-alpha-D-ribose 1-diphosphate (R00966, EC 2.4.2.9). Catalysed by uracil phosphoribosyltransferase: Ple7327_2546; pyrimidine operon attenuation protein / uracil phosphoribosyltransferase: Ple7327_3215.
- Thiamin diphosphate <=> Thiamin monophosphate. Thiamin diphosphate + H2O <=> Thiamin monophosphate + Orthophosphate (R00615, EC 3.6.1.-). Catalysed by ribosome biogenesis GTPase / thiamine phosphate phosphatase: Ple7327_2324.
- Thiamin diphosphate <=> Thiamin triphosphate. Thiamin diphosphate + ADP <=> Thiamin triphosphate + AMP (R11319, EC 2.7.4.3). Catalysed by adenylate kinase: Ple7327_3497.
- Inositol 1-phosphate <=> myo-Inositol. Inositol 1-phosphate + H2O <=> myo-Inositol + Orthophosphate (R01185, EC 3.1.3.25). Catalysed by myo-inositol-1(or 4)-monophosphatase: Ple7327_2962, Ple7327_4296.
- 4-Hydroxybenzaldehyde <=> 4-Cresol. 4-Cresol + 4 Oxidized azurin + H2O <=> 4-Hydroxybenzaldehyde + 4 Reduced azurin + 4 H+ (R02675, EC 1.17.9.1). Catalysed by 4-cresol dehydrogenase (hydroxylating) flavoprotein subunit: Ple7327_1082.
- 2-Polyprenyl-6-methoxyphenol <=> 2-Polyprenyl-6-methoxy-1,4-benzoquinone. 2-Polyprenyl-6-methoxyphenol + Oxygen <=> 2-Polyprenyl-6-methoxy-1,4-benzoquinone + H2O (R08773, EC 1.14.13.-). Catalysed by 2-octaprenyl-6-methoxyphenol hydroxylase: Ple7327_1923.
- Links Ubiquinol and Ubiquinone. 2 Ubiquinol + Oxygen + 4 H+ <=> 2 Ubiquinone + 2 H2O + 4 H+ (R11325, EC 7.1.1.7). Catalysed by cytochrome bd ubiquinol oxidase subunit I: Ple7327_3726; cytochrome bd ubiquinol oxidase subunit II: Ple7327_3727.
- L-Aspartate 4-semialdehyde <=> L-Homocysteine. Hydrogen sulfide + L-Aspartate 4-semialdehyde + 2 Reduced ferredoxin + 2 H+ <=> L-Homocysteine + H2O + 2 Oxidized ferredoxin (R12505, EC 2.8.1.16). Catalysed by L-aspartate semialdehyde sulfurtransferase: Ple7327_0717; L-aspartate semialdehyde sulfurtransferase ferredoxin: Ple7327_2636.
- meso-2,6-Diaminoheptanedioate <=> UDP-N-acetylmuramoyl-L-alanyl-gamma-D-glutamyl-meso-2,6-diaminopimelate. ATP + UDP-N-acetylmuramoyl-L-alanyl-D-glutamate + meso-2,6-Diaminoheptanedioate <=> ADP + Orthophosphate + UDP-N-acetylmuramoyl-L-alanyl-gamma-D-glutamyl-meso-2,6-diaminopimelate (R02788, EC 6.3.2.13). Catalysed by UDP-N-acetylmuramoyl-L-alanyl-D-glutamate--2,6-diaminopimelate ligase: Ple7327_2042.
- UDP-N-acetylmuramoyl-L-alanyl-gamma-D-glutamyl-meso-2,6-diaminopimelate <=> UDP-N-acetylmuramoyl-L-alanyl-D-glutamyl-6-carboxy-L-lysyl-D-alanyl-D-alanine. ATP + UDP-N-acetylmuramoyl-L-alanyl-gamma-D-glutamyl-meso-2,6-diaminopimelate + D-Alanyl-D-alanine <=> ADP + Orthophosphate + UDP-N-acetylmuramoyl-L-alanyl-D-glutamyl-6-carboxy-L-lysyl-D-alanyl-D-alanine (R04617, EC 6.3.2.10). Catalysed by UDP-N-acetylmuramoyl-tripeptide--D-alanyl-D-alanine ligase: Ple7327_4198.
- UDP-N-acetylmuramoyl-L-alanyl-D-glutamyl-6-carboxy-L-lysyl-D-alanyl-D-alanine <=> Undecaprenyl-diphospho-N-acetylmuramoyl-L-alanyl-D-glutamyl-meso-2,6-diaminopimeloyl-D-alanyl-D-alanine. UDP-N-acetylmuramoyl-L-alanyl-D-glutamyl-6-carboxy-L-lysyl-D-alanyl-D-alanine + di-trans,poly-cis-Undecaprenyl phosphate <=> UMP + Undecaprenyl-diphospho-N-acetylmuramoyl-L-alanyl-D-glutamyl-meso-2,6-diaminopimeloyl-D-alanyl-D-alanine (R05630, EC 2.7.8.13). Catalysed by phospho-N-acetylmuramoyl-pentapeptide-transferase: Ple7327_0379.
- Undecaprenyl-diphospho-N-acetylmuramoyl-L-alanyl-D-glutamyl-meso-2,6-diaminopimeloyl-D-alanyl-D-alanine <=> Undecaprenyl-diphospho-N-acetylmuramoyl-(N-acetylglucosamine)-L-alanyl-D-glutamyl-meso-2,6-diaminopimeloyl-D-alanyl-D-alanine. Undecaprenyl-diphospho-N-acetylmuramoyl-L-alanyl-D-glutamyl-meso-2,6-diaminopimeloyl-D-alanyl-D-alanine + UDP-N-acetyl-alpha-D-glucosamine <=> Undecaprenyl-diphospho-N-acetylmuramoyl-(N-acetylglucosamine)-L-alanyl-D-glutamyl-meso-2,6-diaminopimeloyl-D-alanyl-D-alanine + UDP (R05032, EC 2.4.1.227). Catalysed by UDP-N-acetylglucosamine--N-acetylmuramyl-(pentapeptide) pyrophosphoryl-undecaprenol N-acetylglucosamine transferase: Ple7327_1007.
- Sucrose <=> D-Glucose 1-phosphate. Sucrose + Orthophosphate <=> D-Fructose + D-Glucose 1-phosphate (R00803, EC 2.4.1.7). Catalysed by sucrose phosphorylase: Ple7327_1355.
- UDP-glucose <=> Sucrose. UDP-glucose + D-Fructose <=> UDP + Sucrose (R00806, EC 2.4.1.13). Catalysed by sucrose synthase: Ple7327_0671, Ple7327_2003.
- Cellobiose <=> D-Glucose. Cellobiose + H2O <=> 2 D-Glucose (R00306, EC 3.2.1.21). Catalysed by beta-glucosidase: Ple7327_0300.
- Cellodextrin <=> Cellobiose. Cellodextrin + (n-2) H2O <=> (n-2) D-Glucose + Cellobiose (R02887, EC 3.2.1.21). Catalysed by beta-glucosidase: Ple7327_0300.
- beta-D-Glucoside <=> D-Glucose. beta-D-Glucoside + H2O <=> D-Glucose + ROH (R03527, EC 3.2.1.21). Catalysed by beta-glucosidase: Ple7327_0300.
- 2,5-Dioxopentanoate <=> 2-Oxoglutarate. 2,5-Dioxopentanoate + NAD+ + H2O <=> 2-Oxoglutarate + NADH + H+ (R11768, EC 1.2.1.-). Catalysed by alpha-ketoglutaric semialdehyde dehydrogenase: Ple7327_3579.
- (Indol-3-yl)acetamide <=> Indole-3-acetate. (Indol-3-yl)acetamide + H2O <=> Indole-3-acetate + Ammonia (R03096, EC 3.5.1.4). Catalysed by amidase: Ple7327_1911.
- 3,4-Dihydroxyphenylacetaldehyde <=> 3,4-Dihydroxyphenylacetate. 3,4-Dihydroxyphenylacetaldehyde + NAD+ + H2O <=> 3,4-Dihydroxyphenylacetate + NADH + H+ (R03300, EC 1.2.1.39). Catalysed by phenylacetaldehyde dehydrogenase: Ple7327_0161.
- Nicotinate D-ribonucleotide <=> Nicotinate. Nicotinate D-ribonucleotide + Diphosphate + ADP + Orthophosphate <=> Nicotinate + 5-Phospho-alpha-D-ribose 1-diphosphate + ATP + H2O + H+ (R01724, EC 6.3.4.21). Catalysed by nicotinate phosphoribosyltransferase: Ple7327_1157.
- Nicotinate D-ribonucleotide <=> Nicotinate D-ribonucleoside. Nicotinate D-ribonucleotide + H2O <=> Nicotinate D-ribonucleoside + Orthophosphate (R03346, EC 3.1.3.5). Catalysed by 5'/3'-nucleotidase: Ple7327_0815, Ple7327_3839.
- NAD+ <=> NADP+. ATP + NAD+ <=> ADP + NADP+ (R00104, EC 2.7.1.23). Catalysed by NAD+ kinase: Ple7327_3052, Ple7327_4501.
- NAD+ <=> NADP+. NADPH + NAD+ + H+ <=> NADP+ + NADH + H+ (R13176, EC 7.1.1.1). Catalysed by proton-translocating NAD(P)+ transhydrogenase subunit alpha: Ple7327_1112, Ple7327_1113, Ple7327_2936; proton-translocating NAD(P)+ transhydrogenase subunit beta: Ple7327_1111, Ple7327_2935.
- dGDP <=> dGTP. dGTP + Pyruvate <=> dGDP + Phosphoenolpyruvate (R01858, EC 2.7.1.40). Catalysed by pyruvate kinase: Ple7327_0178, Ple7327_1458.
- dGDP <=> dGMP. ATP + dGMP <=> ADP + dGDP (R02090, EC 2.7.4.8). Catalysed by guanylate kinase: Ple7327_1201.
- dCDP <=> dCMP. ATP + dCMP <=> ADP + dCDP (R01665, EC 2.7.4.25). Catalysed by pantoate ligase / CMP/dCMP kinase: Ple7327_2786.
- 1,4-beta-D-Mannan <=> D-Mannose. 1,4-beta-D-Mannan + (n-1) H2O <=> n D-Mannose (R01332, EC 3.2.1.78). Catalysed by mannan endo-1,4-beta-mannosidase: Ple7327_1341.
- 2-(alpha-D-Mannosyl)-3-phosphoglycerate <=> 2-O-(alpha-D-Mannosyl)-D-glycerate. 2-(alpha-D-Mannosyl)-3-phosphoglycerate + H2O <=> 2-O-(alpha-D-Mannosyl)-D-glycerate + Orthophosphate (R05790, EC 3.1.3.70). Catalysed by mannosyl-3-phosphoglycerate phosphatase: Ple7327_4219.
- L-Alanine <=> Pyruvate. L-Alanine + NAD+ + H2O <=> Pyruvate + Ammonia + NADH + H+ (R00396, EC 1.4.1.1). Catalysed by alanine dehydrogenase: Ple7327_4143.
- L-Alanine <=> D-Alanine (R00401, EC 5.1.1.1). Catalysed by alanine racemase: Ple7327_0390.
- 4-Guanidinobutanamide <=> 4-Guanidinobutanoate. 4-Guanidinobutanamide + H2O <=> 4-Guanidinobutanoate + Ammonia (R03180, EC 3.5.1.4). Catalysed by amidase: Ple7327_1911.
- Indole <=> L-Tryptophan. L-Serine + Indole <=> L-Tryptophan + H2O (R00674, EC 4.2.1.20). Catalysed by tryptophan synthase alpha chain: Ple7327_3357; tryptophan synthase beta chain: Ple7327_0827.
- Pyridoxal phosphate <=> Pyridoxamine phosphate. Pyridoxamine phosphate + H2O + Oxygen <=> Pyridoxal phosphate + Ammonia + Hydrogen peroxide (R00277, EC 1.4.3.5). Catalysed by pyridoxamine 5'-phosphate oxidase: Ple7327_3092, Ple7327_3097, Ple7327_3212.
- D-Gluconic acid <=> 6-Phospho-D-gluconate. ATP + D-Gluconic acid <=> ADP + 6-Phospho-D-gluconate (R01737, EC 2.7.1.12). Catalysed by gluconokinase: Ple7327_3321.
- O-Phospho-L-serine <=> L-Cysteine. O-Phospho-L-serine + Hydrogen sulfide <=> L-Cysteine + Orthophosphate (R07274, EC 2.5.1.47). Catalysed by cysteine synthase: Ple7327_1840, Ple7327_3546.
- Thiamine <=> 5-(2-Hydroxyethyl)-4-methylthiazole + 4-Amino-5-hydroxymethyl-2-methylpyrimidine. Thiamine + H2O <=> 4-Amino-5-hydroxymethyl-2-methylpyrimidine + 5-(2-Hydroxyethyl)-4-methylthiazole + H+ (R02133, EC 3.5.99.2). Catalysed by thiaminase (transcriptional activator TenA): Ple7327_1166.
- N-Formyl-4-amino-5-aminomethyl-2-methylpyrimidine <=> 4-Amino-5-aminomethyl-2-methylpyrimidine. N-Formyl-4-amino-5-aminomethyl-2-methylpyrimidine + H2O <=> 4-Amino-5-aminomethyl-2-methylpyrimidine + Formate (R11313, EC 3.5.1.-). Catalysed by formylaminopyrimidine deformylase / aminopyrimidine aminohydrolase: Ple7327_0097.
- 4-Amino-5-aminomethyl-2-methylpyrimidine <=> 4-Amino-5-hydroxymethyl-2-methylpyrimidine. 4-Amino-5-aminomethyl-2-methylpyrimidine + H2O <=> 4-Amino-5-hydroxymethyl-2-methylpyrimidine + Ammonia (R09993, EC 3.5.99.2, 3.5.99.-). Catalysed by thiaminase (transcriptional activator TenA): Ple7327_1166; formylaminopyrimidine deformylase / aminopyrimidine aminohydrolase: Ple7327_0097.
- Tryptamine <=> Indole-3-acetaldehyde. Tryptamine + H2O + Oxygen <=> Indole-3-acetaldehyde + Ammonia + Hydrogen peroxide (R02173, EC 1.4.3.4). Catalysed by monoamine oxidase: Ple7327_2725.
- dTTP <=> dTMP. dTTP + H2O <=> dTMP + Diphosphate (R11323, EC 3.6.1.-). Catalysed by nucleoside triphosphate pyrophosphatase: Ple7327_3578.
- Thymidine <=> dTMP. dTMP + H2O <=> Thymidine + Orthophosphate (R01569, EC 3.1.3.5). Catalysed by 5'/3'-nucleotidase: Ple7327_0815, Ple7327_3839.
- 7,8-Diaminononanoate <=> 8-Amino-7-(carboxyamino)nonanoate. 7,8-Diaminononanoate + CO2 <=> 8-Amino-7-(carboxyamino)nonanoate (R12933, EC 6.3.3.3). Catalysed by dethiobiotin synthetase: Ple7327_3139.
- 3-Hydroxypimeloyl-CoA <=> 3-Oxopimeloyl-CoA. 3-Hydroxypimeloyl-CoA + NAD+ <=> 3-Oxopimeloyl-CoA + NADH + H+ (R05305, EC 1.1.1.35). Catalysed by 3-hydroxyacyl-CoA dehydrogenase: Ple7327_3128.
- 3-Oxopimeloyl-CoA <=> Glutaryl-CoA. 3-Oxopimeloyl-CoA + CoA <=> Glutaryl-CoA + Acetyl-CoA (R05586, EC 2.3.1.16). Catalysed by acetyl-CoA acyltransferase: Ple7327_3127.
- Biotin <=> Biotinyl-5'-AMP. ATP + Biotin <=> Diphosphate + Biotinyl-5'-AMP (R01074, EC 6.3.4.15). Catalysed by BirA family transcriptional regulator, biotin operon repressor / biotin---[acetyl-CoA-carboxylase] ligase: Ple7327_3343.
- Biotinyl-5'-AMP <=> Holo-[carboxylase]. Biotinyl-5'-AMP + Apo-[carboxylase] <=> AMP + Holo-[carboxylase] (R05145, EC 6.3.4.15). Catalysed by BirA family transcriptional regulator, biotin operon repressor / biotin---[acetyl-CoA-carboxylase] ligase: Ple7327_3343.
- Urea <=> HCO3-. Urea + 2 H2O <=> HCO3- + 2 Ammonia (R13420, EC 3.5.1.5). Catalysed by urease subunit alpha: Ple7327_2516; urease subunit beta: Ple7327_1682; urease subunit gamma: Ple7327_4111.
- HCO3- <=> CO2. HCO3- + H+ <=> CO2 + H2O (R10092, EC 4.2.1.1). Catalysed by carbonic anhydrase: Ple7327_0548.
- Starch <=> Dextrin. Starch <=> Dextrin + Maltose (R02112, EC 3.2.1.133). Catalysed by cyclomaltodextrinase / maltogenic alpha-amylase / neopullulanase: Ple7327_4204.
- Cyclomaltodextrin <=> Maltodextrin. Cyclomaltodextrin + H2O <=> Maltodextrin (R03122, EC 3.2.1.54). Catalysed by cyclomaltodextrinase / maltogenic alpha-amylase / neopullulanase: Ple7327_4204.
- Maltodextrin <=> Maltose. Maltodextrin + H2O <=> Maltose (R11262, EC 3.2.1.133). Catalysed by cyclomaltodextrinase / maltogenic alpha-amylase / neopullulanase: Ple7327_4204.
- Maltose <=> D-Glucose. Amylose + n D-Glucose <=> n Maltose (R05196, EC 2.4.1.25). Catalysed by 4-alpha-glucanotransferase: Ple7327_4089.
- 4a-Hydroxytetrahydrobiopterin <=> Dihydrobiopterin. 4a-Hydroxytetrahydrobiopterin <=> Dihydrobiopterin + H2O (R04734, EC 4.2.1.96). Catalysed by 4a-hydroxytetrahydrobiopterin dehydratase: Ple7327_1443, Ple7327_2514, Ple7327_2711, Ple7327_4321.
- Naringenin <=> Naringenin 7-O-beta-D-glucoside. Naringenin 7-O-beta-D-glucoside + H2O <=> Naringenin + beta-D-Glucose (R13081, EC 3.2.1.21). Catalysed by beta-glucosidase: Ple7327_0300.
- Tyramine <=> 4-Hydroxyphenylacetaldehyde. Tyramine + H2O + Oxygen <=> 4-Hydroxyphenylacetaldehyde + Ammonia + Hydrogen peroxide (R02382, EC 1.4.3.4). Catalysed by monoamine oxidase: Ple7327_2725.
- (S)-4-Hydroxymandelonitrile <=> Dhurrin. Dhurrin + H2O <=> (S)-4-Hydroxymandelonitrile + beta-D-Glucose (R10035, EC 3.2.1.21). Catalysed by beta-glucosidase: Ple7327_0300.
- N-Acylsphingosine <=> Glucosylceramide. Glucosylceramide + H2O <=> D-Glucose + N-Acylsphingosine (R01498, EC 3.2.1.45). Catalysed by non-lysosomal glucosylceramidase: Ple7327_0005.
- Reduced FMN <=> Prenylated FMNH2. Dimethylallyl phosphate + Reduced FMN <=> Prenylated FMNH2 + Orthophosphate (R11225, EC 2.5.1.129). Catalysed by flavin prenyltransferase: Ple7327_4579.
- Molybdoenzyme molybdenum cofactor <=> Guanylyl molybdenum cofactor. Molybdoenzyme molybdenum cofactor + GTP <=> Guanylyl molybdenum cofactor + Diphosphate (R11581, EC 2.7.7.77). Catalysed by molybdenum cofactor guanylyltransferase: Ple7327_4257.
- Dopamine <=> 3,4-Dihydroxyphenylacetaldehyde. Dopamine + H2O + Oxygen <=> 3,4-Dihydroxyphenylacetaldehyde + Ammonia + Hydrogen peroxide (R04300, EC 1.4.3.4). Catalysed by monoamine oxidase: Ple7327_2725.
- 3-Methoxytyramine <=> 3-Methoxy-4-hydroxyphenylacetaldehyde. 3-Methoxytyramine + H2O + Oxygen <=> 3-Methoxy-4-hydroxyphenylacetaldehyde + Hydrogen peroxide + Ammonia (R04890, EC 1.4.3.4). Catalysed by monoamine oxidase: Ple7327_2725.
- 5-Oxoproline <=> L-Glutamate. ATP + 5-Oxoproline + 2 H2O <=> ADP + Orthophosphate + L-Glutamate (R00251, EC 3.5.2.9). Catalysed by 5-oxoprolinase (ATP-hydrolysing): Ple7327_4616.
- Propanoate <=> Propanoyl-CoA. ATP + Propanoate + CoA <=> AMP + Diphosphate + Propanoyl-CoA (R00925, EC 6.2.1.1). Catalysed by acetyl-CoA synthetase: Ple7327_2392, Ple7327_3116.
- Propanoate <=> Propanoyl phosphate. ATP + Propanoate <=> ADP + Propanoyl phosphate (R01353, EC 2.7.2.1). Catalysed by acetate kinase: Ple7327_3865.
- D-Tagatose 6-phosphate <=> D-Tagatose 1,6-bisphosphate. D-Tagatose 6-phosphate + ATP <=> D-Tagatose 1,6-bisphosphate + ADP (R03236, EC 2.7.1.11). Catalysed by ATP-dependent phosphofructokinase / diphosphate-dependent phosphofructokinase: Ple7327_2010, Ple7327_2069.
- myo-Inositol 4-phosphate <=> myo-Inositol. myo-Inositol 4-phosphate + H2O <=> myo-Inositol + Orthophosphate (R01186, EC 3.1.3.25). Catalysed by myo-inositol-1(or 4)-monophosphatase: Ple7327_2962, Ple7327_4296.
- Glycerone <=> Glycerone phosphate. Phosphoenolpyruvate + Glycerone <=> Pyruvate + Glycerone phosphate (R01012, EC 2.7.1.121). Catalysed by phosphoenolpyruvate---glycerone phosphotransferase subunit DhaK: Ple7327_3959; phosphoenolpyruvate---glycerone phosphotransferase subunit DhaL: Ple7327_3958.
- Putrescine <=> N-Acetylputrescine. Acetyl-CoA + Putrescine <=> CoA + N-Acetylputrescine (R01154, EC 2.3.1.57). Catalysed by diamine N-acetyltransferase: Ple7327_2823.
- L-Noradrenaline <=> 3,4-Dihydroxymandelaldehyde. L-Noradrenaline + H2O + Oxygen <=> 3,4-Dihydroxymandelaldehyde + Ammonia + Hydrogen peroxide (R02532, EC 1.4.3.4). Catalysed by monoamine oxidase: Ple7327_2725.
- 3,4-Dihydroxymandelaldehyde <=> L-Adrenaline. L-Adrenaline + H2O + Oxygen <=> 3,4-Dihydroxymandelaldehyde + Methylamine + Hydrogen peroxide (R02919, EC 1.4.3.4). Catalysed by monoamine oxidase: Ple7327_2725.
- L-Metanephrine <=> 3-Methoxy-4-hydroxyphenylglycolaldehyde. L-Metanephrine + H2O + Oxygen <=> 3-Methoxy-4-hydroxyphenylglycolaldehyde + Hydrogen peroxide + Methylamine (R04894, EC 1.4.3.4). Catalysed by monoamine oxidase: Ple7327_2725.
- 3,4-Dihydroxymandelaldehyde <=> 3,4-Dihydroxyphenylethyleneglycol. 3,4-Dihydroxyphenylethyleneglycol + NAD+ <=> 3,4-Dihydroxymandelaldehyde + NADH + H+ (R04880, EC 1.1.1.1). Catalysed by acetaldehyde dehydrogenase / alcohol dehydrogenase: Ple7327_1659; alcohol dehydrogenase, propanol-preferring: Ple7327_4402.
